Tryptophan metabolism in Prevotella melaninogenica ATCC 25845
Subsystem of AGORA2 Prevotella melaninogenica ATCC 25845, a genome-scale metabolic model of Prevotella melaninogenica ATCC 25845, version 2.01. It holds 4 reactions and 4 genes.
Reactions are grouped by the subsystem they have in other AGORA2 strains.

reaction | equation | compartment | EC | gene rule | PMID
anthranilate synthase | chorismate + L-glutamine → anthranilate + L-glutamate + H+ + Pyruvate | cytoplasm | 4.1.3.27 | 553174.6.911_2.peg | -
tryptophan transaminase | 2-Oxoglutarate + L-tryptophan ⇌ L-glutamate + Indolepyruvate | cytoplasm | 2.6.1.27 | 553174.6.peg.1772 | -
anthranilate synthase 2 | chorismate + Ammonium → anthranilate + H2O + H+ + Pyruvate | cytoplasm | 4.1.3.27 | 553174.3.peg.2173 | -
phosphoribosylanthranilate isomerase | N-(5-Phospho-D-ribosyl)anthranilate ⇌ 1-(2-Carboxyphenylamino)-1-deoxy-D-ribulose 5-phosphate | cytoplasm | 5.3.1.24 | 553174.6.910_6.peg | -

Genes: 553174.6.911_2.peg, 553174.3.peg.2173, 553174.6.910_6.peg, 553174.6.peg.1772